One subsystem of 126 (SBRG/bigg_models), a genome-scale metabolic model of an organism or community that the file does not name: 5 reactions and 1 gene.

reaction | equation | compartment | EC | gene rule | PMID
S-methylmethionine permease (periplasm) | S-Methyl-L-methionine [periplasm] + H+ [periplasm] → S-Methyl-L-methionine [cytosol] + H+ [cytosol] | several | - | - | -
Xanthosine transport via proton symport (periplasm) | H+ [periplasm] + Xanthosine [periplasm] ⇌ Xanthosine [cytosol] + H+ [cytosol] | several | - | - | -
URIt2rpp | H+ [periplasm] + Uridine [periplasm] ⇌ H+ [cytosol] + Uridine [cytosol] | several | - | - | -
Indole transport via proton symport, irreversible (periplasm) | H+ [cytosol] + Indole [cytosol] → H+ [periplasm] + Indole [periplasm] | several | - | ECBD_3193 | -
CYTDt2rpp | Cytidine [periplasm] + H+ [periplasm] ⇌ Cytidine [cytosol] + H+ [cytosol] | several | - | - | -

Subsystem: Inner Membrane